Cardiolipin Biosynthesis CL(10:0/15:0/i-21:0/23:0) (SMP0178112)

Organism: Homo sapiens
Category: Metabolic

Description
Cardiolipin (CL) is an important component of the inner mitochondrial membrane where it constitutes about 20% of the total lipid composition. It is essential for the optimal function of numerous enzymes that are involved in mitochondrial energy metabolism (Wikipedia). Cardiolipin biosynthesis occurs mainly in the mitochondria, but there also exists an alternative synthesis route for CDP-diacylglycerol that takes place in the endoplasmic reticulum. This second route may supplement this pathway. All membrane-localized enzymes are coloured dark green in the image. First, dihydroxyacetone phosphate (or glycerone phosphate) from glycolysis is used by the cytosolic enzyme glycerol-3-phosphate dehydrogenase [NAD(+)] to synthesize sn-glycerol 3-phosphate. Second, the mitochondrial outer membrane enzyme glycerol-3-phosphate acyltransferase esterifies an acyl-group to the sn-1 position of sn-glycerol 3-phosphate to form 1-acyl-sn-glycerol 3-phosphate (lysophosphatidic acid or LPA). Third, the enzyme 1-acyl-sn-glycerol-3-phosphate acyltransferase converts LPA into phosphatidic acid (PA or 1,2-diacyl-sn-glycerol 3-phosphate) by esterifying an acyl-group to the sn-2 position of the glycerol backbone. PA is then transferred to the inner mitochondrial membrane to continue cardiolipin synthesis. Fourth, magnesium-dependent phosphatidate cytidylyltransferase catalyzes the conversion of PA into CDP-diacylglycerol. Fifth, CDP-diacylglycerol--glycerol-3-phosphate 3-phosphatidyltransferase synthesizes phosphatidylglycerophosphate (PGP). Sixth, phosphatidylglycerophosphatase and protein-tyrosine phosphatase dephosphorylates PGP to form phosphatidylglycerol (PG). Last, cardiolipin synthase catalyzes the synthesis of cardiolipin by transferring a phosphatidyl group from a second CDP-diacylglycerol to PG. It requires a divalent metal cation cofactor.

References
PMID 16678169, PMID 21173190, PMID 22409430, PMID 18238778, PMID 16460752, PMID 24549054, PMID 7772607, PMID 14702039, PMID 17974005